One subsystem of Lactobacillus ruminis strain ATCC 27780 (Tjmoutinho/Lactobacillus), a genome-scale metabolic model of Ligilactobacillus ruminis: 3 reactions and 3 genes.
The model file names no subsystems; reactions are grouped by the subsystem or pathway that their identifiers have in BiGG, VMH, KEGG or MetaCyc, so a group may be only a fragment of its pathway.

1. 4-hydroxy-5-phenyltetrahydro-1,3-oxazin-2-one:NAD+ oxidoreductase, EC 1.1.1.1
   NAD + 4-Hydroxy-5-phenyltetrahydro-1,3-oxazin-2-one <=> NADH + H+ + 5-Phenyl-1,3-oxazinane-2,4-dione  (cytosol)
   Genes: 1623_._10_._peg_._200 or 1623_._10_._peg_._2134 or 1623_._10_._peg_._858

2. alcophosphamide:NAD+ oxidoreductase, EC 1.1.1.1
   NADH + H+ + Aldophosphamide <=> NAD + Alcophosphamide  (cytosol)
   Genes: 1623_._10_._peg_._200 or 1623_._10_._peg_._2134 or 1623_._10_._peg_._858

3. 2-phenyl-1,3-propanediol monocarbamate:NAD+ oxidoreductase, EC 1.1.1.1
   NAD + 2-Phenyl-1,3-propanediol monocarbamate <=> NADH + H+ + 3-Carbamoyl-2-phenylpropionaldehyde  (cytosol)
   Genes: 1623_._10_._peg_._200 or 1623_._10_._peg_._2134 or 1623_._10_._peg_._858

Genes: 1623_._10_._peg_._200, 1623_._10_._peg_._2134, 1623_._10_._peg_._858

Subsystem: Drug metabolism - cytochrome P450